One subsystem of bin_143 (David-Lee86/min-com-choc), a genome-scale metabolic model of an organism or community that the file does not name: 11 reactions and 9 genes.

1. BioC
   S-adenosyl-L-methionine + a malonyl-[acp] → a malonyl-[acp] methyl ester + S-adenosyl-L-homocysteine  (cytosol)
   Genes: bin_143_contig2_148914_150017_-

2. 3-oxo-glutaryl-[acp] methyl ester synthase
   a malonyl-[acp] methyl ester + a malonyl-[acp] + H+ → a 3-oxoglutaryl-[acp] methyl ester + CO2 + a soluble [acyl-carrier protein]  (cytosol)
   Genes: bin_143_contig2_70701_71759_+

3. 3-oxo-glutaryl-[acp] methyl ester reductase
   a 3-oxoglutaryl-[acp] methyl ester + NADPH + H+ → a (3R)-3-hydroxyglutaryl-[acp] methyl ester + NADP+  (cytosol)
   Genes: (bin_143_contig14_9301_10032_+) or (bin_143_contig2_69098_69841_+)

4. RXN-11477
   a (3R)-3-hydroxyglutaryl-[acp] methyl ester → a (2E)-enoylglutaryl-[acp] methyl ester + H2O  (cytosol)

5. RXN-11478
   a (2E)-enoylglutaryl-[acp] methyl ester + NADH + H+ → a glutaryl-[acp] methyl ester + NAD+  (cytosol)
   Genes: (bin_143_contig2_114829_115812_-) or (bin_143_contig2_91985_92782_-)

6. RXN-11479
   a glutaryl-[acp] methyl ester + a malonyl-[acp] + H+ → a 3-oxopimeloyl-[acp] methyl ester + CO2 + a soluble [acyl-carrier protein]  (cytosol)
   Genes: bin_143_contig2_70701_71759_+

7. 3-oxo-pimeloyl-[acp] methyl ester reductase
   a 3-oxopimeloyl-[acp] methyl ester + NADPH + H+ → a (3R)-3-hydroxypimeloyl-[acp] methyl ester + NADP+  (cytosol)
   Genes: (bin_143_contig14_9301_10032_+) or (bin_143_contig2_69098_69841_+)

8. RXN-11481
   a (3R)-3-hydroxypimeloyl-[acp] methyl ester → a (2E)-enoylpimeloyl-[acp] methyl ester + H2O  (cytosol)

9. RXN-11482
   a (2E)-enoylpimeloyl-[acp] methyl ester + NADH + H+ → a pimeloyl-[acp] methyl ester + NAD+  (cytosol)
   Genes: (bin_143_contig2_114829_115812_-) or (bin_143_contig2_91985_92782_-)

10. BioH
   a pimeloyl-[acp] methyl ester + H2O → a pimeloyl-[acp] + methanol + H+  (cytosol)
   Genes: bin_143_contig2_150443_150871_-

11. RXN-11484
   a pimeloyl-[acp] + L-alanine + H+ → (8S)-8-amino-7-oxononanoate + CO2 + a soluble [acyl-carrier protein]  (cytosol)
   Genes: (bin_143_contig2_151005_152102_-) or (bin_143_contig9_7073_8287_+)

Subsystem: 8-amino-7-oxononanoate biosynthesis I